Biosynthesis of various plant secondary metabolites - Helicobacter pylori Shi169
KEGG pathway hhq00999
Organism: Helicobacter pylori Shi169 (Prokaryotes > Bacteria > Campylobacterota > Helicobacter)
Projected from a reference pathway through KEGG orthologs, so not all of it need apply to this organism.
Only part of this genome's gene assignments is listed here.
Class: Metabolism > Biosynthesis of other secondary metabolites

Reactions:
L-Methionine => S-Adenosyl-L-methionine. Orthophosphate + Diphosphate + S-Adenosyl-L-methionine <=> ATP + L-Methionine + H2O (R00177, EC 2.5.1.6). Catalysed by S-adenosylmethionine synthetase: HPSH169_00970.
3-Dehydroshikimate => 3,5-Dehydroshikimate. 3-Dehydroshikimate + NADP+ <=> 3,5-Dehydroshikimate + NADPH + H+ (R12885, EC 1.1.1.25). Catalysed by shikimate dehydrogenase: aroE (HPSH169_06215).
